Fatty acid metabolism - Bifidobacterium catenulatum subsp. puerorum PV20-2
KEGG pathway bka01212
Organism: Bifidobacterium catenulatum subsp. puerorum PV20-2 (Prokaryotes > Bacteria > Actinomycetota > Bifidobacterium)
Derived from the reference map by orthology, which does not show that the pathway is active here.
Only part of this genome's gene assignments is listed here.
Class: Pathway map

[Reactions]
* Acetyl-CoA => Malonyl-CoA. ATP + Acetyl-CoA + HCO3- <=> ADP + Orthophosphate + Malonyl-CoA (R00742, EC 6.4.1.2). Catalysed by acetyl-CoA/propionyl-CoA/long-chain acyl-CoA carboxylase, biotin carboxylase, biotin carboxyl carrier protein: AH68_01460.
* Hexadecanoic acid => Palmitoyl-CoA. ATP + Hexadecanoic acid + CoA <=> AMP + Palmitoyl-CoA + Diphosphate (R01280, EC 6.2.1.3). Catalysed by long-chain-fatty-acid---CoA ligase: AH68_08850.

[Modules complete in this genome]
* beta-Oxidation, acyl-CoA synthesis (M00086)
